Fructose and mannose metabolism in an organism or community that the file does not name
Subsystem of Aliivibrio_sp_A11_bc57_testmultiplegenomes (TheMEMOLab/SalmonMicrobialGenomeAtlas_SMGA), a genome-scale metabolic model of an organism or community that the file does not name. It holds 5 reactions and 8 genes.

- D-Fructose 1-phosphate <=> Dihydroxyacetone phosphate + D-Glyceraldehyde in the cytosol. D-Fructose 1-Phosphate D-Glyceraldehyde-3-Phosphate-Lyase (EC 4.1.2.13), encoded by Aliivibrio_sp._A11_bc57__testmultiplegenomes.RAST.CDS.1824.
- ATP + D-Fructose => ADP + D-Fructose 6-phosphate + H+ in the cytosol. Hexokinase (D-Fructose:ATP) (EC 2.7.1.1, 2.7.1.4), encoded by Aliivibrio_sp._A11_bc57__testmultiplegenomes.RAST.CDS.4167.
- D-Mannose 6-phosphate <=> D-Fructose 6-phosphate in the cytosol. Mannose-6-Phosphate Isomerase (EC 5.3.1.8), encoded by Aliivibrio_sp._A11_bc57__testmultiplegenomes.RAST.CDS.911 or Aliivibrio_sp._A11_bc57__testmultiplegenomes.RAST.CDS.3430 or Aliivibrio_sp._A11_bc57__testmultiplegenomes.RAST.CDS.2935 or Aliivibrio_sp._A11_bc57__testmultiplegenomes.RAST.CDS.2934.
- H2O + mannotriose (beta-1,4) <=> D-Galactose + Melibiose in the cytosol. Alpha-galactosidase (EC 3.2.1.22), encoded by Aliivibrio_sp._A11_bc57__testmultiplegenomes.RAST.CDS.3393.
- D-Mannose 1-phosphate <=> D-Mannose 6-phosphate in the cytosol. Phosphomannomutase (EC 5.4.2.8), encoded by Aliivibrio_sp._A11_bc57__testmultiplegenomes.RAST.CDS.1175.